A KEGG organism pathway
Organism: Actinacidiphila glaucinigra (Prokaryotes > Bacteria > Actinomycetota > Actinacidiphila) (part 3 of 3)
Projected from a reference pathway through KEGG orthologs, so not all of it need apply to this organism.

## Further reactions
* (25R)-3-Oxocholest-4-en-26-oate <=> (25R)-3-Oxocholest-4-en-26-oyl-CoA. (25R)-3-Oxocholest-4-en-26-oate + ATP + CoA <=> (25R)-3-Oxocholest-4-en-26-oyl-CoA + AMP + Diphosphate (R13461, EC 6.2.1.42). Catalysed by 3-oxocholest-4-en-26-oate---CoA ligase: OIE69_33075.
* Pyridoxine <=> Pyridoxal. Pyridoxine + NADP+ <=> Pyridoxal + NADPH + H+ (R01708, EC 1.1.1.65). Catalysed by pyridoxine 4-dehydrogenase: OIE69_04880, OIE69_39120, OIE69_39300.
* Pyridoxamine <=> Pyridoxal. Pyridoxamine + H2O + Oxygen <=> Pyridoxal + Ammonia + Hydrogen peroxide (R01710, EC 1.4.3.5). Catalysed by pyridoxamine 5'-phosphate oxidase: pdxH (OIE69_22850), OIE69_33640.
* Pyridoxine <=> Pyridoxal. Pyridoxine + Oxygen <=> Pyridoxal + Hydrogen peroxide (R01711, EC 1.4.3.5). Catalysed by pyridoxamine 5'-phosphate oxidase: pdxH, OIE69_33640.
* L-Homoserine <=> O-Phospho-L-homoserine. ATP + L-Homoserine <=> ADP + O-Phospho-L-homoserine (R01771, EC 2.7.1.39). Catalysed by homoserine kinase: thrB (OIE69_14780).
* O-Phospho-L-homoserine <=> L-Threonine. O-Phospho-L-homoserine + H2O <=> L-Threonine + Orthophosphate (R01466, EC 4.2.3.1). Catalysed by threonine synthase: OIE69_04460, thrC (OIE69_14785), OIE69_21285, thrC (OIE69_22600).
* L-Threonine <=> Glycine. L-Threonine <=> Glycine + Acetaldehyde (R00751, EC 4.1.2.48). Catalysed by threonine aldolase: OIE69_07300, ltaE (OIE69_34735).
* L-Homoserine <=> L-Aspartate 4-semialdehyde. L-Homoserine + NAD+ <=> L-Aspartate 4-semialdehyde + NADH + H+ (R01773, EC 1.1.1.3). Catalysed by homoserine dehydrogenase: OIE69_14790.
* L-Homoserine <=> L-Aspartate 4-semialdehyde. L-Homoserine + NADP+ <=> L-Aspartate 4-semialdehyde + NADPH + H+ (R01775, EC 1.1.1.3). Catalysed by homoserine dehydrogenase: OIE69_14790.
* 3-[(3aS,4S,7aS)-7a-Methyl-1,5-dioxo-octahydro-1H-inden-4-yl]propanoate <=> 3-[(3aS,4S,7aS)-7a-Methyl-1,5-dioxo-octahydro-1H-inden-4-yl]propanoyl-CoA. ATP + 3-[(3aS,4S,7aS)-7a-Methyl-1,5-dioxo-octahydro-1H-inden-4-yl]propanoate + CoA <=> AMP + Diphosphate + 3-[(3aS,4S,7aS)-7a-Methyl-1,5-dioxo-octahydro-1H-inden-4-yl]propanoyl-CoA (R10769, EC 6.2.1.41). Catalysed by HIP---CoA ligase: OIE69_23100.
* 3-[(3aS,4S,7aS)-7a-Methyl-1,5-dioxo-octahydro-1H-inden-4-yl]propanoyl-CoA <=> 3-[(3aS,4S,5R,7aS)-5-Hydroxy-7a-methyl-1-oxooctahydro-1H-inden-4-yl]propanoyl-CoA (R13475, EC 1.1.-.-). Catalysed by hydroxylacyl dehydrogenase: OIE69_15315.
* L-Rhamnose <=> L-Rhamnulose (R02437, EC 5.3.1.14). Catalysed by L-rhamnose isomerase / sugar isomerase: rhaI (OIE69_10505).
* L-Rhamnulose <=> L-Rhamnulose 1-phosphate. ATP + L-Rhamnulose <=> ADP + L-Rhamnulose 1-phosphate (R03014, EC 2.7.1.5). Catalysed by rhamnulokinase: OIE69_10515.
* N-Succinyl-LL-2,6-diaminoheptanedioate <=> LL-2,6-Diaminoheptanedioate. N-Succinyl-LL-2,6-diaminoheptanedioate + H2O <=> Succinate + LL-2,6-Diaminoheptanedioate (R02734, EC 3.5.1.18). Catalysed by succinyl-diaminopimelate desuccinylase: dapE (OIE69_15960).
* LL-2,6-Diaminoheptanedioate <=> meso-2,6-Diaminoheptanedioate (R02735, EC 5.1.1.7). Catalysed by diaminopimelate epimerase: dapF (OIE69_12700), dapF (OIE69_42630).
* meso-2,6-Diaminoheptanedioate <=> L-Lysine. meso-2,6-Diaminoheptanedioate <=> L-Lysine + CO2 (R00451, EC 4.1.1.20). Catalysed by diaminopimelate decarboxylase: lysA (OIE69_14795), OIE69_24185, lysA (OIE69_37850).
* 4-Hydroxy-3-methoxy-benzaldehyde <=> Vanillate. 4-Hydroxy-3-methoxy-benzaldehyde + NAD+ + H2O <=> Vanillate + NADH + H+ (R05699, EC 1.2.1.67). Catalysed by vanillin dehydrogenase: OIE69_31595.
* 2-Carboxy-2,5-dihydro-5-oxofuran-2-acetate <=> 3-Carboxy-cis,cis-muconate (R03307, EC 5.5.1.2). Catalysed by 3-carboxy-cis,cis-muconate cycloisomerase: pcaB (OIE69_07245).
* 2-Carboxy-2,5-dihydro-5-oxofuran-2-acetate <=> 2-Oxo-2,3-dihydrofuran-5-acetate. 2-Carboxy-2,5-dihydro-5-oxofuran-2-acetate <=> 2-Oxo-2,3-dihydrofuran-5-acetate + CO2 (R03470, EC 4.1.1.44). Catalysed by 3-oxoadipate enol-lactonase / 4-carboxymuconolactone decarboxylase: pcaC, OIE69_10945.
* D-Allose 6-phosphate <=> D-Allulose 6-phosphate (R09030, EC 5.3.1.6). Catalysed by ribose 5-phosphate isomerase B: OIE69_16195, OIE69_25935.
* 3-Hydroxy-3-(4-methylpent-3-en-1-yl)glutaryl-CoA <=> 7-Methyl-3-oxo-6-octenoyl-CoA. 3-Hydroxy-3-(4-methylpent-3-en-1-yl)glutaryl-CoA <=> 7-Methyl-3-oxo-6-octenoyl-CoA + Acetate (R08090, EC 4.1.3.4). Catalysed by hydroxymethylglutaryl-CoA lyase: OIE69_03670, OIE69_25400.
* 7-Methyl-3-oxo-6-octenoyl-CoA <=> 5-Methylhex-4-enoyl-CoA + Acetyl-CoA. 7-Methyl-3-oxo-6-octenoyl-CoA + CoA <=> 5-Methylhex-4-enoyl-CoA + Acetyl-CoA (R08091, EC 2.3.1.16). Catalysed by acetyl-CoA acyltransferase: OIE69_15325, OIE69_27535, OIE69_11950, OIE69_17830.
* (2E)-5-Methylhexa-2,4-dienoyl-CoA <=> 3-Hydroxy-5-methylhex-4-enoyl-CoA. (2E)-5-Methylhexa-2,4-dienoyl-CoA + H2O <=> 3-Hydroxy-5-methylhex-4-enoyl-CoA (R08093, EC 4.2.1.17). Catalysed by enoyl-CoA hydratase: OIE69_14335; 3-hydroxyacyl-CoA dehydrogenase / enoyl-CoA hydratase / 3-hydroxybutyryl-CoA epimerase: OIE69_06840.
* 3-Hydroxy-5-methylhex-4-enoyl-CoA <=> 5-Methyl-3-oxo-4-hexenoyl-CoA. 3-Hydroxy-5-methylhex-4-enoyl-CoA + NAD+ <=> 5-Methyl-3-oxo-4-hexenoyl-CoA + NADH + H+ (R08094, EC 1.1.1.35). Catalysed by 3-hydroxyacyl-CoA dehydrogenase / enoyl-CoA hydratase / 3-hydroxybutyryl-CoA epimerase: OIE69_06840.
* 5-Methyl-3-oxo-4-hexenoyl-CoA <=> 3-Methylcrotonyl-CoA. 5-Methyl-3-oxo-4-hexenoyl-CoA + CoA <=> 3-Methylcrotonyl-CoA + Acetyl-CoA (R08095, EC 2.3.1.16). Catalysed by acetyl-CoA acyltransferase: OIE69_15325, OIE69_27535, OIE69_11950, OIE69_17830.
* 4-Hydroxyphenylglyoxylate <=> 4-Hydroxybenzaldehyde. 4-Hydroxyphenylglyoxylate <=> 4-Hydroxybenzaldehyde + CO2 (R02672, EC 4.1.1.7). Catalysed by benzoylformate decarboxylase: OIE69_12480.
* 2-Chloromaleylacetate <=> 2-Maleylacetate. 2-Chloromaleylacetate + NADH <=> 2-Maleylacetate + NAD+ + Cl- (R05355, EC 1.3.1.32). Catalysed by maleylacetate reductase: OIE69_08700, OIE69_40320.
* O-Phospho-L-serine <=> 3-Phosphonooxypyruvate. O-Phospho-L-serine + 2-Oxoglutarate <=> 3-Phosphonooxypyruvate + L-Glutamate (R04173, EC 2.6.1.52). Catalysed by phosphoserine aminotransferase: serC (OIE69_22810).
* 2,3,4,5-Tetrahydrodipicolinate <=> (2S,4S)-4-Hydroxy-2,3,4,5-tetrahydrodipicolinate. 2,3,4,5-Tetrahydrodipicolinate + NAD+ + H2O <=> (2S,4S)-4-Hydroxy-2,3,4,5-tetrahydrodipicolinate + NADH + H+ (R04198, EC 1.17.1.8). Catalysed by 4-hydroxy-tetrahydrodipicolinate reductase: dapB (OIE69_08155), dapB (OIE69_13065).
* 2,3,4,5-Tetrahydrodipicolinate <=> (2S,4S)-4-Hydroxy-2,3,4,5-tetrahydrodipicolinate. 2,3,4,5-Tetrahydrodipicolinate + NADP+ + H2O <=> (2S,4S)-4-Hydroxy-2,3,4,5-tetrahydrodipicolinate + NADPH + H+ (R04199, EC 1.17.1.8). Catalysed by 4-hydroxy-tetrahydrodipicolinate reductase: dapB.
* Protoanemonin <=> cis-Acetylacrylate. Protoanemonin + H2O <=> cis-Acetylacrylate (R05510, EC 3.1.1.45). Catalysed by carboxymethylenebutenolidase: OIE69_06465, OIE69_26210.
* 2-Bromomaleylacetate <=> 2-Maleylacetate. 2-Bromomaleylacetate + NADH + H+ <=> 2-Maleylacetate + NAD+ + Bromide (R07781, EC 1.3.1.32). Catalysed by maleylacetate reductase: OIE69_08700, OIE69_40320.
* 2,3,4,5-Tetrahydrodipicolinate <=> N-Succinyl-2-L-amino-6-oxoheptanedioate. Succinyl-CoA + 2,3,4,5-Tetrahydrodipicolinate + H2O <=> CoA + N-Succinyl-2-L-amino-6-oxoheptanedioate (R04365, EC 2.3.1.117). Catalysed by 2,3,4,5-tetrahydropyridine-2,6-dicarboxylate N-succinyltransferase: dapD (OIE69_29775).
* N-Succinyl-LL-2,6-diaminoheptanedioate <=> N-Succinyl-2-L-amino-6-oxoheptanedioate. N-Succinyl-LL-2,6-diaminoheptanedioate + 2-Oxoglutarate <=> N-Succinyl-2-L-amino-6-oxoheptanedioate + L-Glutamate (R04475, EC 2.6.1.17). Catalysed by acetylornithine/N-succinyldiaminopimelate aminotransferase: OIE69_31665; N-succinyldiaminopimelate aminotransferase: OIE69_21675.
* cis-4-Carboxymethylenebut-2-en-4-olide <=> 2-Maleylacetate. cis-4-Carboxymethylenebut-2-en-4-olide + H2O <=> 2-Maleylacetate (R03893, EC 3.1.1.45). Catalysed by carboxymethylenebutenolidase: OIE69_06465, OIE69_26210.
* Ethanol <=> Acetaldehyde. Ethanol + 2 Ferricytochrome c <=> 2 Ferrocytochrome c + Acetaldehyde + 2 H+ (R05198, EC 1.1.2.8). Catalysed by alcohol dehydrogenase (cytochrome c): OIE69_03390.
* 2-Chloroethanol <=> Chloroacetaldehyde. 2-Chloroethanol + 2 Ferricytochrome c <=> Chloroacetaldehyde + 2 Ferrocytochrome c + 2 H+ (R05285, EC 1.1.2.8). Catalysed by alcohol dehydrogenase (cytochrome c): OIE69_03390.
* Chloroacetaldehyde <=> Chloroacetic acid. Chloroacetaldehyde + NAD+ + H2O <=> Chloroacetic acid + NADH + H+ (R05286, EC 1.2.1.3). Catalysed by aldehyde dehydrogenase (NAD+): OIE69_01050, OIE69_01460, OIE69_04765, OIE69_16795, OIE69_27570, OIE69_30810, OIE69_37750, OIE69_38640.
* Chloroacetic acid <=> Glycolate. Chloroacetic acid + H2O <=> Glycolate + Hydrochloric acid (R05287, EC 3.8.1.3). Catalysed by haloacetate dehalogenase: OIE69_05950.
* trans-3-Chloro-2-propene-1-ol <=> trans-3-Chloroallyl aldehyde. trans-3-Chloro-2-propene-1-ol + NAD+ <=> trans-3-Chloroallyl aldehyde + NADH + H+ (R05233, EC 1.1.1.1). Catalysed by alcohol dehydrogenase: OIE69_12185; S-(hydroxymethyl)glutathione dehydrogenase / alcohol dehydrogenase: OIE69_27665, OIE69_30815; alcohol dehydrogenase, propanol-preferring: OIE69_10595, OIE69_23450, OIE69_33405.
* trans-3-Chloroallyl aldehyde <=> trans-3-Chloroacrylic acid. trans-3-Chloroallyl aldehyde + H2O <=> trans-3-Chloroacrylic acid + 2 H+ (R05237, EC 1.2.1.3). Catalysed by aldehyde dehydrogenase (NAD+): OIE69_01050, OIE69_01460, OIE69_04765, OIE69_16795, OIE69_27570, OIE69_30810, OIE69_37750, OIE69_38640.
* cis-3-Chloro-2-propene-1-ol <=> cis-3-Chloroallyl aldehyde. cis-3-Chloro-2-propene-1-ol + NAD+ <=> cis-3-Chloroallyl aldehyde + NADH + H+ (R05234, EC 1.1.1.1). Catalysed by alcohol dehydrogenase: OIE69_12185; S-(hydroxymethyl)glutathione dehydrogenase / alcohol dehydrogenase: OIE69_27665, OIE69_30815; alcohol dehydrogenase, propanol-preferring: OIE69_10595, OIE69_23450, OIE69_33405.
* cis-3-Chloroallyl aldehyde <=> cis-3-Chloroacrylic acid. cis-3-Chloroallyl aldehyde + H2O <=> cis-3-Chloroacrylic acid + 2 H+ (R05238, EC 1.2.1.3). Catalysed by aldehyde dehydrogenase (NAD+): OIE69_01050, OIE69_01460, OIE69_04765, OIE69_16795, OIE69_27570, OIE69_30810, OIE69_37750, OIE69_38640.
* 2,4-Dichlorophenol <=> 3,5-Dichlorocatechol. 2,4-Dichlorophenol + Oxygen + NADPH + H+ <=> 3,5-Dichlorocatechol + NADP+ + H2O (R03997, EC 1.14.13.20). Catalysed by 2,4-dichlorophenol 6-monooxygenase: OIE69_08690.
* 2-Hydroxy-6-oxoocta-2,4,7-trienoate <=> 2-Hydroxy-2,4-pentadienoate + Acrylic acid. 2-Hydroxy-6-oxoocta-2,4,7-trienoate + H2O <=> 2-Hydroxy-2,4-pentadienoate + Acrylic acid (R05362, EC 3.7.1.9). Catalysed by 2-hydroxymuconate-semialdehyde hydrolase: OIE69_42280.
* Benzoylacetyl-CoA <=> Benzoyl-CoA. Benzoylacetyl-CoA + CoA <=> Benzoyl-CoA + Acetyl-CoA (R05506, EC 2.3.1.16). Catalysed by acetyl-CoA acyltransferase: OIE69_15325, OIE69_27535, OIE69_11950, OIE69_17830.
* 3-(3-Hydroxyphenyl)propanoic acid <=> 3-(2,3-Dihydroxyphenyl)propanoate. 3-(3-Hydroxyphenyl)propanoic acid + Oxygen + NADH + H+ <=> 3-(2,3-Dihydroxyphenyl)propanoate + H2O + NAD+ (R06786, EC 1.14.13.127). Catalysed by 3-(3-hydroxy-phenyl)propionate hydroxylase: OIE69_12810.
* Phenylpropanoate <=> cis-3-(Carboxy-ethyl)-3,5-cyclo-hexadiene-1,2-diol. Phenylpropanoate + Oxygen + NADH + H+ <=> cis-3-(Carboxy-ethyl)-3,5-cyclo-hexadiene-1,2-diol + NAD+ (R06782, EC 1.14.12.19). Catalysed by 3-phenylpropionate/trans-cinnamate dioxygenase ferredoxin reductase component: OIE69_26705, OIE69_28785, OIE69_36785; 3-phenylpropionate/trans-cinnamate dioxygenase ferredoxin component: OIE69_08260, OIE69_29720.
* 2,4,6-Trichlorophenol <=> 2,6-Dichloro-p-benzoquinone. 2,4,6-Trichlorophenol + FADH2 + Oxygen <=> 2,6-Dichloro-p-benzoquinone + FAD + H2O + Cl- (R05449, EC 1.14.14.173). Catalysed by 3,5,6-trichloropyridin-2-ol/2,4,6-trichlorophenol monooxygenase: OIE69_10100, OIE69_40295.
* 4-Chlorophenol <=> 4-Chlorocatechol. 4-Chlorophenol + Oxygen + NADPH + H+ <=> 4-Chlorocatechol + NADP+ + H2O (R05441, EC 1.14.13.20). Catalysed by 2,4-dichlorophenol 6-monooxygenase: OIE69_08690.
* 4-Chlorocatechol <=> 3-Chloro-cis,cis-muconate. 4-Chlorocatechol + Oxygen <=> 3-Chloro-cis,cis-muconate (R04258, EC 1.13.11.1). Catalysed by catechol 1,2-dioxygenase: OIE69_08695.
* cis-2-Chloro-4-carboxymethylenebut-2-en-1,4-olide <=> 2-Chloromaleylacetate. cis-2-Chloro-4-carboxymethylenebut-2-en-1,4-olide + H2O <=> 2-Chloromaleylacetate (R05511, EC 3.1.1.45). Catalysed by carboxymethylenebutenolidase: OIE69_06465, OIE69_26210.
* trans-4-Carboxymethylenebut-2-en-4-olide <=> 2-Maleylacetate. trans-4-Carboxymethylenebut-2-en-4-olide + H2O <=> 2-Maleylacetate (R06838, EC 3.1.1.45). Catalysed by carboxymethylenebutenolidase: OIE69_06465, OIE69_26210.
* Limonene-1,2-epoxide <=> Limonene-1,2-diol. Limonene-1,2-epoxide + H2O <=> Limonene-1,2-diol (R05784, EC 3.3.2.8). Catalysed by limonene-1,2-epoxide hydrolase: OIE69_35390, OIE69_35485.
* 2,5-Dichloro-carboxymethylenebut-2-en-4-olide <=> 2,5-Dichloro-4-oxohex-2-enedioate. 2,5-Dichloro-carboxymethylenebut-2-en-4-olide + H2O <=> 2,5-Dichloro-4-oxohex-2-enedioate (R06835, EC 3.1.1.45). Catalysed by carboxymethylenebutenolidase: OIE69_06465, OIE69_26210.
* 2,5-Dichloro-4-oxohex-2-enedioate <=> 2-Chloro-3-oxoadipate. 2,5-Dichloro-4-oxohex-2-enedioate + 2 NADH + 2 H+ <=> 2-Chloro-3-oxoadipate + Hydrochloric acid + 2 NAD+ (R06848, EC 1.3.1.32). Catalysed by maleylacetate reductase: OIE69_08700, OIE69_40320.
* 1-Hydroxymethylnaphthalene <=> 1-Naphthaldehyde. 1-Hydroxymethylnaphthalene + NAD+ <=> 1-Naphthaldehyde + NADH + H+ (R06917, EC 1.1.1.1). Catalysed by alcohol dehydrogenase: OIE69_12185; S-(hydroxymethyl)glutathione dehydrogenase / alcohol dehydrogenase: OIE69_27665, OIE69_30815; alcohol dehydrogenase, propanol-preferring: OIE69_10595, OIE69_23450, OIE69_33405.
* (2-Naphthyl)methanol <=> 2-Naphthaldehyde. (2-Naphthyl)methanol + NAD+ <=> 2-Naphthaldehyde + NADH + H+ (R06927, EC 1.1.1.1). Catalysed by alcohol dehydrogenase: OIE69_12185; S-(hydroxymethyl)glutathione dehydrogenase / alcohol dehydrogenase: OIE69_27665, OIE69_30815; alcohol dehydrogenase, propanol-preferring: OIE69_10595, OIE69_23450, OIE69_33405.
* Phenylacetonitrile <=> 2-Phenylacetamide. Phenylacetonitrile + H2O <=> 2-Phenylacetamide (R07854, EC 4.2.1.84). Catalysed by nitrile hydratase subunit alpha: nthA; nitrile hydratase subunit beta: nthB.
* 2-Phenylacetamide <=> Phenylacetic acid. 2-Phenylacetamide + H2O <=> Phenylacetic acid + Ammonia (R02540, EC 3.5.1.4). Catalysed by amidase: OIE69_05085, OIE69_05215, OIE69_19915, OIE69_25860, OIE69_30870.
* Phenylacetonitrile <=> Phenylacetic acid. Phenylacetonitrile + 2 H2O <=> Phenylacetic acid + Ammonia (R07855, EC 3.5.5.1). Catalysed by nitrilase: OIE69_40710.
* alpha-Oxo-benzeneacetic acid <=> Benzaldehyde. alpha-Oxo-benzeneacetic acid <=> Benzaldehyde + CO2 (R01764, EC 4.1.1.7). Catalysed by benzoylformate decarboxylase: OIE69_12480.
* Bromoxynil <=> 3,5-Dibromo-4-hydroxybenzamide. Bromoxynil + H2O <=> 3,5-Dibromo-4-hydroxybenzamide (R07780, EC 4.2.1.84). Catalysed by nitrile hydratase subunit alpha: nthA; nitrile hydratase subunit beta: nthB.
* Benzonitrile <=> Benzoate. Benzonitrile + 2 H2O <=> Benzoate + Ammonia (R05591, EC 3.5.5.1). Catalysed by nitrilase: OIE69_40710.
* Benzonitrile <=> Benzamide. Benzonitrile + H2O <=> Benzamide (R05596, EC 4.2.1.84). Catalysed by nitrile hydratase subunit alpha: nthA; nitrile hydratase subunit beta: nthB.
* Benzamide <=> Benzoate. Benzamide + H2O <=> Benzoate + Ammonia (R05590, EC 3.5.1.4). Catalysed by amidase: OIE69_05085, OIE69_05215, OIE69_19915, OIE69_25860, OIE69_30870.
* Trinitrotoluene <=> 4-Hydroxylamino-2,6-dinitrotoluene. Trinitrotoluene + 2 NADPH + 2 H+ <=> 4-Hydroxylamino-2,6-dinitrotoluene + 2 NADP+ + H2O (R08014, EC 1.-.-.-). Catalysed by N-ethylmaleimide reductase: OIE69_03495, OIE69_35950.
* 2,4-Diamino-6-nitrotoluene <=> 2,4-Diamino-6-hydroxylaminotoluene (R08034, EC 1.12.99.6). Catalysed by hydrogenase large subunit: OIE69_37075; hydrogenase small subunit: OIE69_37080.
* Trinitrotoluene <=> 4-Hydroxylamino-2,6-dinitrotoluene. Trinitrotoluene + 2 NADH + 2 H+ <=> 4-Hydroxylamino-2,6-dinitrotoluene + 2 NAD+ + H2O (R08017, EC 1.-.-.-). Catalysed by N-ethylmaleimide reductase: OIE69_03495, OIE69_35950.
* Trinitrotoluene <=> 2-Hydroxylamino-4,6-dinitrotoluene. Trinitrotoluene + 2 NADH + 2 H+ <=> 2-Hydroxylamino-4,6-dinitrotoluene + 2 NAD+ + H2O (R08042, EC 1.-.-.-). Catalysed by N-ethylmaleimide reductase: OIE69_03495, OIE69_35950.
* 3-Fluorocatechol <=> 2-Fluoro-cis,cis-muconate. 3-Fluorocatechol + Oxygen <=> 2-Fluoro-cis,cis-muconate (R08114, EC 1.13.11.1). Catalysed by catechol 1,2-dioxygenase: OIE69_08695.
* 5-Fluoromuconolactone <=> 2-Maleylacetate. 5-Fluoromuconolactone + H2O <=> 2-Maleylacetate + Hydrofluoric acid (R08120, EC 3.1.1.45). Catalysed by carboxymethylenebutenolidase: OIE69_06465, OIE69_26210.
* 4-Fluorocatechol <=> 3-Fluoro-cis,cis-muconate. 4-Fluorocatechol + Oxygen <=> 3-Fluoro-cis,cis-muconate (R08115, EC 1.13.11.1). Catalysed by catechol 1,2-dioxygenase: OIE69_08695.
* 4-Fluoromuconolactone <=> 2-Maleylacetate. 4-Fluoromuconolactone + H2O <=> 2-Maleylacetate + Hydrofluoric acid (R08121, EC 3.1.1.45). Catalysed by carboxymethylenebutenolidase: OIE69_06465, OIE69_26210.
* L-Fucose <=> L-Fucono-1,5-lactone. L-Fucose + NAD+ <=> L-Fucono-1,5-lactone + NADH + H+ (R08926, EC 1.1.1.122). Catalysed by D-threo-aldose 1-dehydrogenase: OIE69_01080, OIE69_02065, OIE69_02135, OIE69_04210, OIE69_05335, OIE69_32805.
* L-Fucono-1,5-lactone <=> L-Fuconate. L-Fucono-1,5-lactone + H2O <=> L-Fuconate (R10689, EC 3.1.1.120). Catalysed by L-fucono-1,5-lactonase: OIE69_01075, OIE69_02070, OIE69_02095, OIE69_32795.
* L-Fuconate <=> 2-Dehydro-3-deoxy-L-fuconate. L-Fuconate <=> 2-Dehydro-3-deoxy-L-fuconate + H2O (R03688, EC 4.2.1.68). Catalysed by L-fuconate dehydratase: OIE69_02050, OIE69_32815.
* Tetrachlorocatechol <=> Tetrachloro-cis,cis-muconate. Tetrachlorocatechol + Oxygen <=> Tetrachloro-cis,cis-muconate (R09134, EC 1.13.11.1). Catalysed by catechol 1,2-dioxygenase: OIE69_08695.
* 2,3,5-Trichlorodienelactone <=> 2,3,5-Trichloromaleylacetate. 2,3,5-Trichlorodienelactone + H2O <=> 2,3,5-Trichloromaleylacetate (R09136, EC 3.1.1.45). Catalysed by carboxymethylenebutenolidase: OIE69_06465, OIE69_26210.
* 2,3,5-Trichloromaleylacetate <=> 2,4-Dichloro-3-oxoadipate. 2,3,5-Trichloromaleylacetate + 2 NADH + 2 H+ <=> 2,4-Dichloro-3-oxoadipate + 2 NAD+ + Hydrochloric acid (R09137, EC 1.3.1.32). Catalysed by maleylacetate reductase: OIE69_08700, OIE69_40320.
* 2,3,5-Trichloromaleylacetate <=> 2,4-Dichloro-3-oxoadipate. 2,3,5-Trichloromaleylacetate + 2 NADPH + 2 H+ <=> 2,4-Dichloro-3-oxoadipate + 2 NADP+ + Hydrochloric acid (R09138, EC 1.3.1.32). Catalysed by maleylacetate reductase: OIE69_08700, OIE69_40320.
* 3-Chloro-2-methyldienelactone <=> 3-Chloro-2-methylmaleylacetate. 3-Chloro-2-methyldienelactone + H2O <=> 3-Chloro-2-methylmaleylacetate (R09220, EC 3.1.1.45). Catalysed by carboxymethylenebutenolidase: OIE69_06465, OIE69_26210.
* 2-Chloro-5-methyl-cis-dienelactone <=> 2-Chloro-5-methylmaleylacetate. 2-Chloro-5-methyl-cis-dienelactone + H2O <=> 2-Chloro-5-methylmaleylacetate (R09222, EC 3.1.1.45). Catalysed by carboxymethylenebutenolidase: OIE69_06465, OIE69_26210.
* 2-Chloro-5-methylmaleylacetate <=> 5-Methylmaleylacetate. 2-Chloro-5-methylmaleylacetate + NADH + H+ <=> 5-Methylmaleylacetate + NAD+ + Hydrochloric acid (R09223, EC 1.3.1.32). Catalysed by maleylacetate reductase: OIE69_08700, OIE69_40320.
* 5-Methylmaleylacetate <=> 2-Methyl-3-oxoadipate. 5-Methylmaleylacetate + NADH + H+ <=> 2-Methyl-3-oxoadipate + NAD+ (R09224, EC 1.3.1.32). Catalysed by maleylacetate reductase: OIE69_08700, OIE69_40320.
* (4S)-Limonene-1,2-epoxide <=> (1R,2R,4S)-Limonene-1,2-diol. (4S)-Limonene-1,2-epoxide + H2O <=> (1R,2R,4S)-Limonene-1,2-diol (R09387, EC 3.3.2.8). Catalysed by limonene-1,2-epoxide hydrolase: OIE69_35390, OIE69_35485.
* 1D-chiro-Inositol <=> 1-Keto-D-chiro-inositol. 1D-chiro-Inositol + NAD+ <=> 1-Keto-D-chiro-inositol + NADH + H+ (R09951, EC 1.1.1.369). Catalysed by myo-inositol 2-dehydrogenase / D-chiro-inositol 1-dehydrogenase: OIE69_11020, OIE69_11025.
* Methanesulfonic acid <=> Sulfite. Methanesulfonic acid + Reduced FMN + Oxygen <=> FMN + Sulfite + H2O + Formaldehyde (R10206, EC 1.14.14.34, 1.14.14.5). Catalysed by FMN reductase: ssuE (OIE69_04675), OIE69_04815, OIE69_11685, OIE69_38235, ssuE (OIE69_40015); alkanesulfonate monooxygenase: OIE69_07475, OIE69_40025.
* 3,24-Dioxocholest-4-en-26-oyl-CoA <=> 3-Oxochol-4-en-24-oyl-CoA. 3,24-Dioxocholest-4-en-26-oyl-CoA + CoA <=> 3-Oxochol-4-en-24-oyl-CoA + Propanoyl-CoA (R13467, EC 2.3.1.16). Catalysed by acetyl-CoA acyltransferase: OIE69_15325, OIE69_27535, OIE69_11950, OIE69_17830.
* (22S)-Hydroxy-3-oxochol-4-en-24-oyl-CoA <=> 3,22-Dioxochol-4-en-24-oyl-CoA. (22S)-Hydroxy-3-oxochol-4-en-24-oyl-CoA + NAD+ <=> 3,22-Dioxochol-4-en-24-oyl-CoA + NADH + H+ (R13470, EC 1.1.1.-). Catalysed by (22S)-hydroxy-3-oxochol-4-en-24-oyl-CoA dehydrogenase: OIE69_27670.
* 3,22-Dioxochol-4-en-24-oyl-CoA <=> 3-Oxopregnene-20-carboxyl-CoA. 3,22-Dioxochol-4-en-24-oyl-CoA + CoA <=> 3-Oxopregnene-20-carboxyl-CoA + Acetyl-CoA (R13471, EC 2.3.1.16). Catalysed by acetyl-CoA acyltransferase: OIE69_15325, OIE69_27535, OIE69_11950, OIE69_17830.
* 3-Oxo-4,17-pregnadiene-20-carboxyl-CoA <=> 17-Hydroxy-3-oxo-4-pregnene-20-carboxyl-CoA. 3-Oxo-4,17-pregnadiene-20-carboxyl-CoA + H2O <=> 17-Hydroxy-3-oxo-4-pregnene-20-carboxyl-CoA (R13473, EC 4.2.1.-). Catalysed by 3-oxo-4,17-pregnadiene-20-carboxyl-CoA hydratase alpha subunit: OIE69_20145; 3-oxo-4,17-pregnadiene-20-carboxyl-CoA hydratase beta subunit: OIE69_20140.
* 17-Hydroxy-3-oxo-4-pregnene-20-carboxyl-CoA <=> Androstenedione. 17-Hydroxy-3-oxo-4-pregnene-20-carboxyl-CoA <=> Androstenedione + Propanoyl-CoA (R13474, EC 4.1.3.-). Catalysed by 17-hydroxy-3-oxo-4-pregnene-20-carboxyl-CoA lyase: OIE69_20135.
* (2E)-3-[(3aS,4S,5R,7aS)-5-Hydroxy-7a-methyl-1-oxooctahydro-1H-inden-4-yl]prop-2-enoyl-CoA <=> 3-[(3aS,4S,5R,7aS)-5-Hydroxy-7a-methyl-1-oxooctahydro-1H-inden-4-yl]-3-hydroxypropanoyl-CoA. (2E)-3-[(3aS,4S,5R,7aS)-5-Hydroxy-7a-methyl-1-oxooctahydro-1H-inden-4-yl]prop-2-enoyl-CoA + H2O <=> 3-[(3aS,4S,5R,7aS)-5-Hydroxy-7a-methyl-1-oxooctahydro-1H-inden-4-yl]-3-hydroxypropanoyl-CoA (R13477, EC 4.2.1.-). Catalysed by enoyl-CoA hydratase: OIE69_30855.
* 3-[(3aS,4S,5R,7aS)-5-Hydroxy-7a-methyl-1-oxooctahydro-1H-inden-4-yl]-3-oxopropanoyl-CoA <=> (3aS,4S,5R,7aS)-5-Hydroxy-7a-methyl-1-oxooctahydro-1H-indene-4-carboxyl-CoA + Acetyl-CoA. 3-[(3aS,4S,5R,7aS)-5-Hydroxy-7a-methyl-1-oxooctahydro-1H-inden-4-yl]-3-oxopropanoyl-CoA + CoA <=> (3aS,4S,5R,7aS)-5-Hydroxy-7a-methyl-1-oxooctahydro-1H-indene-4-carboxyl-CoA + Acetyl-CoA (R13479, EC 2.3.1.16). Catalysed by acetyl-CoA acyltransferase: OIE69_15325, OIE69_27535, OIE69_11950, OIE69_17830.
* (3aS,4S,5R,7aS)-5-Hydroxy-7a-methyl-1-oxooctahydro-1H-indene-4-carboxyl-CoA <=> (7aS)-7a-Methyl-1,5-dioxo-2,3,5,6,7,7a-hexahydro-1H-indene-4-carboxyl-CoA (R13480). Catalysed by hydroxylacyl dehydrogenase: OIE69_15315; acyl-CoA dehydrogenase: OIE69_15355.
* (3R)-2-(2-carboxyethyl)-3-methyl-6-oxocyclohex-1-ene-1-carboxyl-CoA <=> 9-Carboxy-6-methyl-3,7-dioxononanoyl-CoA. (3R)-2-(2-carboxyethyl)-3-methyl-6-oxocyclohex-1-ene-1-carboxyl-CoA + H2O <=> 9-Carboxy-6-methyl-3,7-dioxononanoyl-CoA (R13482, EC 4.1.-.-). Catalysed by COCHEA-CoA hydrolase alpha subunit: OIE69_15345; COCHEA-CoA hydrolase beta subunit: OIE69_15350.
* 9-Carboxy-6-methyl-3,7-dioxononanoyl-CoA <=> 7-Carboxy-4-methyl-5-oxoheptanoyl-CoA. 9-Carboxy-6-methyl-3,7-dioxononanoyl-CoA + CoA <=> 7-Carboxy-4-methyl-5-oxoheptanoyl-CoA + Acetyl-CoA (R13483, EC 2.3.1.16). Catalysed by acetyl-CoA acyltransferase: OIE69_15325, OIE69_27535, OIE69_11950, OIE69_17830.

## Other genes on the map
* OIE69_06855: CoA transferase [K01796; EC 5.1.99.4]
* OIE69_27660: MaoC/PaaZ C-terminal domain-containing protein [K28218; EC 4.2.1.-]
* OIE69_22980: acyl-CoA dehydrogenase family protein [K28222; EC 1.3.99.-]
* OIE69_15330: SDR family oxidoreductase [K28225; EC 1.1.-.-]
* OIE69_15340: enoyl-CoA hydratase family protein [K28227; EC 4.1.-.-]
* OIE69_15310: acyl-CoA dehydrogenase family protein [K28230; EC 1.3.99.-]
* OIE69_15305: acyl-CoA/acyl-ACP dehydrogenase [K28231; EC 1.3.99.-]

This pathway is Microbial metabolism in diverse environments - Actinacidiphila glaucinigra.
KEGG pathway agla01120

## Modules complete in this genome
* Ectoine biosynthesis, aspartate => ectoine (M00033)
* Pentose phosphate pathway (Pentose phosphate cycle) (M00004)
* Pentose phosphate pathway, oxidative phase, glucose-6P => ribulose-5P (M00006)
* Pentose phosphate pathway, non-oxidative phase, fructose-6P => ribose-5P (M00007)
* Assimilatory sulfate reduction, sulfate => H2S (M00176)
* Phosphate acetyltransferase-acetate kinase pathway, acetyl-CoA => acetate (M00579)
* CAM (Crassulacean acid metabolism), dark (M00168)

## Related pathways
* Glycolysis / Gluconeogenesis; Citrate cycle (TCA cycle); Pentose phosphate pathway; Fructose and mannose metabolism; Ascorbate and aldarate metabolism; Purine metabolism; Glycine, serine and threonine metabolism; Lysine biosynthesis; Lysine degradation; Tyrosine metabolism; Phenylalanine metabolism; Chlorocyclohexane and chlorobenzene degradation; Benzoate degradation; Fluorobenzoate degradation; Phosphonate and phosphinate metabolism; Inositol phosphate metabolism; Pyruvate metabolism; Toluene degradation; Chloroalkane and chloroalkene degradation; Naphthalene degradation; Aminobenzoate degradation; Glyoxylate and dicarboxylate metabolism; Nitrotoluene degradation; Styrene degradation; Methane metabolism; Carbon fixation by Calvin cycle; Other carbon fixation pathways; Vitamin B6 metabolism; Nicotinate and nicotinamide metabolism; Limonene degradation; Pinene, camphor and geraniol degradation; Nitrogen metabolism; Sulfur metabolism; Caprolactam degradation; Steroid degradation
